Cardiolipin Biosynthesis CL(i-15:0/i-21:0/22:0/i-22:0) (PW510141)

Organism: Homo sapiens
Category: Metabolic

Reactions among these elements
1. Dihydroxyacetone phosphate + NADH => Glycerol 3-phosphate + NAD; catalyst: Glycerol-3-phosphate dehydrogenase [NAD(+)], cytoplasmic (GPD1)
2. Isopentadecanoyl-CoA + Glycerol 3-phosphate => Coenzyme A + LysoPA(i-15:0/0:0); catalyst: Glycerol-3-phosphate acyltransferase

Proteins
Glycerol-3-phosphate dehydrogenase [NAD(+)], cytoplasmic (GPD1, P21695); 1-Acyl-sn-glycerol-3-phosphate acyltransferase epsilon (AGPAT5, Q9NUQ2); Phosphatidate cytidylyltransferase 2 (CDS2, O95674); CDP-diacylglycerol--glycerol-3-phosphate 3-phosphatidyltransferase, mitochondrial (PGS1, Q32NB8); Phosphatidylglycerophosphatase and protein-tyrosine phosphatase 1 (PTPMT1, Q8WUK0); Cardiolipin synthase (CRLS1, Q9UJA2); Glycerol-3-phosphate acyltransferase

Genes in the diagram
GPAM

Metabolites
CDP-DG(i-15:0/i-21:0); Coenzyme A; Cytidine monophosphate; Cytidine triphosphate; Dihydroxyacetone phosphate; Glycerol 3-phosphate; Hydrogen Ion; Isoheneicosanoyl-CoA; Isopentadecanoyl-CoA; LysoPA(i-15:0/0:0); NAD; NADH; PG(16:0/16:0); Phosphate; Pyrophosphate; Water

Summary
Cardiolipin (CL) is an important component of the inner mitochondrial membrane where it constitutes about 20% of the total lipid composition. It is essential for the optimal function of numerous enzymes that are involved in mitochondrial energy metabolism (Wikipedia). Cardiolipin biosynthesis occurs mainly in the mitochondria, but there also exists an alternative synthesis route for CDP-diacylglycerol that takes place in the endoplasmic reticulum. This second route may supplement this pathway. All membrane-localized enzymes are coloured dark green in the image. First, dihydroxyacetone phosphate (or glycerone phosphate) from glycolysis is used by the cytosolic enzyme glycerol-3-phosphate dehydrogenase [NAD(+)] to synthesize sn-glycerol 3-phosphate. Second, the mitochondrial outer membrane enzyme glycerol-3-phosphate acyltransferase esterifies an acyl-group to the sn-1 position of sn-glycerol 3-phosphate to form 1-acyl-sn-glycerol 3-phosphate (lysophosphatidic acid or LPA). Third, the enzyme 1-acyl-sn-glycerol-3-phosphate acyltransferase converts LPA into phosphatidic acid (PA or 1,2-diacyl-sn-glycerol 3-phosphate) by esterifying an acyl-group to the sn-2 position of the glycerol backbone. PA is then transferred to the inner mitochondrial membrane to continue cardiolipin synthesis. Fourth, magnesium-dependent phosphatidate cytidylyltransferase catalyzes the conversion of PA into CDP-diacylglycerol. Fifth, CDP-diacylglycerol--glycerol-3-phosphate 3-phosphatidyltransferase synthesizes phosphatidylglycerophosphate (PGP). Sixth, phosphatidylglycerophosphatase and protein-tyrosine phosphatase dephosphorylates PGP to form phosphatidylglycerol (PG). Last, cardiolipin synthase catalyzes the synthesis of cardiolipin by transferring a phosphatidyl group from a second CDP-diacylglycerol to PG. It requires a divalent metal cation cofactor.

References
PMID 16678169, PMID 21173190, PMID 22409430, PMID 16460752, PMID 18238778